SRR9220006.asm1 (Gibbons-Lab/2021_microbiome_course_data): Alternate Carbon, Levulinate Metabolism
Organism: an organism or community that the file does not name
7 reactions and 1 gene.
The model file names no subsystems; reactions are grouped by the subsystem or pathway that their identifiers have in BiGG, VMH, KEGG or MetaCyc, so a group may be only a fragment of its pathway.

- 4 Oxopentanoate + ATP + CoA => 4 Oxopentanoyl CoA + AMP + Diphosphate in the cytosol. Levulinate CoA ligase, no gene assigned.
- 4 Oxopentanoyl CoA + H+ + NADH => 4 Hydroxypentanoyl CoA + NAD+ in the cytosol. 4 Oxopentanoyl CoA 4 dehydrogenase (NAD), encoded by k141_10_3.
- 4 Hydroxypentanoyl CoA + ATP => 4 Phosphooxypentanoyl CoA + ADP + H+ in the cytosol. 4 Hydroxypentanoyl CoA kinase, no gene assigned.
- 4 Phosphooxypentanoyl CoA => 3 Pentenoyl CoA + Phosphate in the cytosol. 4 (Phosphooxy pentanoyl CoA mutase, no gene assigned.
- 3 Pentenoyl CoA <=> 2 Pentenoyl CoA in the cytosol. 4 (Phosphooxy pentanoyl CoA mutase, no gene assigned.
- 2 Pentenoyl CoA + H2O => 3-Hydroxypentoyl-CoA in the cytosol. 4 (Phosphooxy pentanoyl CoA mutase, no gene assigned.
- 4 Oxopentanoyl CoA + H+ + NADPH => 4 Hydroxypentanoyl CoA + NADP+ in the cytosol. 4 Oxopentanoyl CoA 4 dehydrogenase (NADP), encoded by k141_10_3.